Glycerophospholipid metabolism in Escherichia coli (genome 562.46747)
Subsystem of BiGGr 562_46747, a genome-scale metabolic model of Escherichia coli (genome 562.46747). It holds 39 reactions and 11 genes.
The model file names no subsystems; reactions are grouped by the subsystem or pathway that their identifiers have in BiGG, VMH, KEGG or MetaCyc, so a group may be only a fragment of its pathway.

1. Glycerophosphodiester phosphodiesterase (Glycerophosphocholine) (GPDDA1), EC 3.1.4.2, 3.1.4.46
   choline alfoscerate + H2O → choline + sn-glycerol 3-phosphate(2-) + hydron  (cytosol)
   Genes: ELIBEJHI_00388

2. CDP-diacylglycerol synthetase (n-C16:0) (DASYN160), EC 2.7.7.41
   CTP(4-) + hydron + 1,2-dihexadecanoyl-sn-glycerol-3-phosphate(2-) → CDP-dipalmitoyl-sn-glycerol(2-) + diphosphate(3-)  (cytosol)
   Genes: ELIBEJHI_04586

3. CDP-Diacylglycerol pyrophostatase (n-C16:0) (CDAPPA160), EC 3.6.1.26
   CDP-dipalmitoyl-sn-glycerol(2-) + H2O → cytidine 5'-monophosphate(2-) + 2 hydron + 1,2-dihexadecanoyl-sn-glycerol-3-phosphate(2-)  (cytosol)
   Genes: ELIBEJHI_05243

4. aldose reductase (acetol) (ALR4x)
   hydroxyacetone + hydron + NADH(2-) → (R)-propane-1,2-diol + NAD(1-)  (cytosol)
   Genes: ELIBEJHI_05210

5. Phosphatidate phosphatase (n-C16:0) (PAPA160), EC 3.1.3.4
   H2O + 1,2-dihexadecanoyl-sn-glycerol-3-phosphate(2-) → 1,2-dipalmitoyl-sn-glycerol + phosphate  (cytosol)
   Genes: ELIBEJHI_02863

6. diacylglycerol kinase (n-C16:0) (DAGK160), EC 2.7.1.107
   1,2-dipalmitoyl-sn-glycerol + ATP(4-) → ADP(3-) + hydron + 1,2-dihexadecanoyl-sn-glycerol-3-phosphate(2-)  (cytosol)
   Genes: ELIBEJHI_05103

7. Glycerophosphodiester phosphodiesterase (Glycerophosphoinositol) (GPDDA5), EC 3.1.4.44
   1-(sn-glycero-3-O-phosphonato)-1D-myo-inositol + H2O → sn-glycerol 3-phosphate(2-) + hydron + myo-inositol  (cytosol)
   Genes: ELIBEJHI_00388

8. Glycerophosphodiester phosphodiesterase (Glycerophosphocholine) (GPDDA1pp), EC 3.1.4.2, 3.1.4.46
   choline alfoscerate + H2O → choline + sn-glycerol 3-phosphate(2-) + hydron  (periplasm)
   Genes: ELIBEJHI_01588

9. Glycerophosphodiester phosphodiesterase (Glycerophosphoinositol) (GPDDA5pp), EC 3.1.4.44
   1-(sn-glycero-3-O-phosphonato)-1D-myo-inositol + H2O → sn-glycerol 3-phosphate(2-) + hydron + myo-inositol  (periplasm)
   Genes: ELIBEJHI_01588

10. Glycerophosphodiester phosphodiesterase (Glycerophosphoserine) (GPDDA3pp), EC 3.1.4.46
   sn-glycero-3-phosphoserine(1-) + H2O → sn-glycerol 3-phosphate(2-) + hydron + L-serine  (periplasm)
   Genes: ELIBEJHI_01588

11. Glycerophosphodiester phosphodiesterase (Glycerophosphoglycerol) (GPDDA4), EC 3.1.4.46
   sn-glycero-3-phosphoglycerol(1-) + H2O → sn-glycerol 3-phosphate(2-) + glycerol + hydron  (cytosol)
   Genes: ELIBEJHI_00388

12. Lysophospholipase L2 (2-acylglycerophosphoethanolamine, n-C14:0) (LPLIPAL2E140)
   PE(0:0/14:0) + H2O → glycerophosphatidylethanolamine + hydron + tetradecanoate  (cytosol)
   Genes: ELIBEJHI_05341

13. Glycerophosphodiester phosphodiesterase (Glycerophosphoethanolamine) (GPDDA2), EC 3.1.4.2, 3.1.4.46
   glycerophosphatidylethanolamine + H2O → ethanolaminium(1+) + sn-glycerol 3-phosphate(2-) + hydron  (cytosol)
   Genes: ELIBEJHI_00388

14. Phospholipase A1 (phosphatidylethanolamine, n-C16:0) (periplasm) (PLIPA1E160pp), EC 3.1.1.32
   H2O + 1,2-dihexadecanoyl-sn-glycero-3-phosphoethanolamine zwitterion → 2-hexadecanoyl-sn-glycero-3-phosphoethanolamine zwitterion + hydron + hexadecanoate  (periplasm)
   Genes: ELIBEJHI_05345

15. Lysophospholipase L2 (2-acylglycerophosphoethanolamine, n-C18:0) (LPLIPAL2E180), EC 3.1.1.5
   2-octadecanoyl-sn-glycero-3-phosphoethanolamine + H2O → glycerophosphatidylethanolamine + hydron + octadecanoate  (cytosol)
   Genes: ELIBEJHI_05341

16. 2-acyl-glycerophospho-ethanolamine acyltransferase (n-C18:0) (2AGPEAT180), EC 2.3.1.40
   2-octadecanoyl-sn-glycero-3-phosphoethanolamine + ATP(4-) + octadecanoate → adenosine 5'-monophosphate(2-) + 1,2-distearoylphosphatidylethanolamine zwitterion + diphosphate(3-)  (cytosol)
   Genes: ELIBEJHI_00993

17. Phospholipase A1 (phosphatidylethanolamine, n-C18:0) (periplasm) (PLIPA1E180pp), EC 3.1.1.32
   H2O + 1,2-distearoylphosphatidylethanolamine zwitterion → 2-octadecanoyl-sn-glycero-3-phosphoethanolamine + hydron + octadecanoate  (periplasm)
   Genes: ELIBEJHI_05345

18. Phosphatidate phosphatase (periplasmic, n-C14:0) (PAPA140pp)
   H2O + 1,2-dimyrsitoylphosphatidate(2-) → 1,2 ditetradecanoylglycerol + phosphate  (periplasm)
   Genes: ELIBEJHI_02863

19. Phosphatidate phosphatase (periplasmic, n-C16:0) (PAPA160pp), EC 3.1.3.4
   H2O + 1,2-dihexadecanoyl-sn-glycerol-3-phosphate(2-) → 1,2-dipalmitoyl-sn-glycerol + phosphate  (periplasm)
   Genes: ELIBEJHI_02863

20. Glycerophosphodiester phosphodiesterase (Glycerophosphoserine) (GPDDA3), EC 3.1.4.46
   sn-glycero-3-phosphoserine(1-) + H2O → sn-glycerol 3-phosphate(2-) + hydron + L-serine  (cytosol)
   Genes: ELIBEJHI_00388

21. Lysophospholipase L1 (2-acylglycerophosphoglycerol, n-C18:0) (periplasm) (LPLIPAL1G180pp)
   1-octadecanoyl-sn-glycero-3-phospho-(1'-sn-glycerol)(1-) + H2O → sn-glycero-3-phosphoglycerol(1-) + hydron + octadecanoate  (periplasm)
   Genes: ELIBEJHI_04209

22. Glycerophosphodiester phosphodiesterase (Glycerophosphoglycerol) (GPDDA4pp), EC 3.1.4.46
   sn-glycero-3-phosphoglycerol(1-) + H2O → sn-glycerol 3-phosphate(2-) + glycerol + hydron  (periplasm)
   Genes: ELIBEJHI_01588

23. Lysophospholipase L1 (2-acylglycerophosphoglycerol, n-C16:0) (periplasm) (LPLIPAL1G160pp)
   1-hexadecanoyl-sn-glycero-3-phospho-(1'-sn-glycerol)(1-) + H2O → sn-glycero-3-phosphoglycerol(1-) + hydron + hexadecanoate  (periplasm)
   Genes: ELIBEJHI_04209

24. Phospholipase A2 (phosphatidylethanolamine, n-C16:0) (periplasm) (PLIPA2E160pp)
   H2O + 1,2-dihexadecanoyl-sn-glycero-3-phosphoethanolamine zwitterion → 1-hexadecanoyl-sn-glycero-3-phosphoethanolamine zwitterion + hydron + hexadecanoate  (periplasm)
   Genes: ELIBEJHI_05345

25. Lysophospholipase L1 (2-acylglycerophosphoethanolamine, n-C16:0) (periplasm) (LPLIPAL1E160pp)
   1-hexadecanoyl-sn-glycero-3-phosphoethanolamine zwitterion + H2O → glycerophosphatidylethanolamine + hydron + hexadecanoate  (periplasm)
   Genes: ELIBEJHI_04209

26. Glycerophosphodiester phosphodiesterase (Glycerophosphoethanolamine) (GPDDA2pp), EC 3.1.4.2, 3.1.4.46
   glycerophosphatidylethanolamine + H2O → ethanolaminium(1+) + sn-glycerol 3-phosphate(2-) + hydron  (periplasm)
   Genes: ELIBEJHI_01588

27. Lysophospholipase L1 (2-acylglycerophosphotidate, n-C18:0) (periplasm) (LPLIPAL1A180pp), EC 3.1.1.5
   1-stearoyl-sn-glycero-3-phosphate(2-) + H2O → sn-glycerol 3-phosphate(2-) + hydron + octadecanoate  (periplasm)
   Genes: ELIBEJHI_04209

28. Lysophospholipase L1 (2-acylglycerophosphoethanolamine, n-C14:0) (periplasm) (LPLIPAL1E140pp)
   1-myristoyl-sn-glycero-3-phosphoethanolamine zwitterion + H2O → glycerophosphatidylethanolamine + hydron + tetradecanoate  (periplasm)
   Genes: ELIBEJHI_04209

29. Lysophospholipase L1 (2-acylglycerophosphoglycerol, n-C14:0) (periplasm) (LPLIPAL1G140pp)
   1-tetradecanoyl-sn-glycero-3-phospho-(1'-sn-glycerol)(1-) + H2O → sn-glycero-3-phosphoglycerol(1-) + hydron + tetradecanoate  (periplasm)
   Genes: ELIBEJHI_04209

30. Lysophospholipase L2 (2-acylglycerophosphoethanolamine, n-C16:0) (LPLIPAL2E160), EC 3.1.1.5
   2-hexadecanoyl-sn-glycero-3-phosphoethanolamine zwitterion + H2O → glycerophosphatidylethanolamine + hydron + hexadecanoate  (cytosol)
   Genes: ELIBEJHI_05341

31. 2-acyl-glycerophospho-ethanolamine acyltransferase (n-C16:0) (2AGPEAT160), EC 2.3.1.40
   2-hexadecanoyl-sn-glycero-3-phosphoethanolamine zwitterion + ATP(4-) + hexadecanoate → adenosine 5'-monophosphate(2-) + 1,2-dihexadecanoyl-sn-glycero-3-phosphoethanolamine zwitterion + diphosphate(3-)  (cytosol)
   Genes: ELIBEJHI_00993

32. Phospholipase A2 (phosphatidate, n-C16:0) (periplasm) (PLIPA2A160pp), EC 3.1.1.4
   H2O + 1,2-dihexadecanoyl-sn-glycerol-3-phosphate(2-) → 1-palmitoyl-sn-glycerol 3-phosphate(2-) + hydron + hexadecanoate  (periplasm)
   Genes: ELIBEJHI_05345

33. Lysophospholipase L1 (2-acylglycerophosphotidate, n-C16:0) (periplasm) (LPLIPAL1A160pp), EC 3.1.1.5
   1-palmitoyl-sn-glycerol 3-phosphate(2-) + H2O → sn-glycerol 3-phosphate(2-) + hydron + hexadecanoate  (periplasm)
   Genes: ELIBEJHI_04209

34. Lysophospholipase L1 (2-acylglycerophosphotidate, n-C12:0) (periplasm) (LPLIPAL1A120pp), EC 3.1.1.5
   1-lauroyl-sn-glycerol 3-phosphate(2-) + H2O → dodecanoate + sn-glycerol 3-phosphate(2-) + hydron  (periplasm)
   Genes: ELIBEJHI_04209

35. Lysophospholipase L1 (2-acylglycerophosphoethanolamine, n-C12:0) (periplasm) (LPLIPAL1E120pp)
   PE(12:0/0:0) + H2O → dodecanoate + glycerophosphatidylethanolamine + hydron  (periplasm)
   Genes: ELIBEJHI_04209

36. Phospholipase A2 (phosphatidylethanolamine, n-C18:0) (periplasm) (PLIPA2E180pp)
   H2O + 1,2-distearoylphosphatidylethanolamine zwitterion → 1-stearoyl-sn-glycero-3-phosphoethanolamine + hydron + octadecanoate  (periplasm)
   Genes: ELIBEJHI_05345

37. Lysophospholipase L1 (2-acylglycerophosphoethanolamine, n-C18:0) (periplasm) (LPLIPAL1E180pp)
   1-stearoyl-sn-glycero-3-phosphoethanolamine + H2O → glycerophosphatidylethanolamine + hydron + octadecanoate  (periplasm)
   Genes: ELIBEJHI_04209

38. diacylglycerol kinase (n-C14:0) (DAGK140)
   1,2 ditetradecanoylglycerol + ATP(4-) → ADP(3-) + hydron + 1,2-dimyrsitoylphosphatidate(2-)  (cytosol)
   Genes: ELIBEJHI_05103

39. Phosphatidate phosphatase (n-C14:0) (PAPA140)
   H2O + 1,2-dimyrsitoylphosphatidate(2-) → 1,2 ditetradecanoylglycerol + phosphate  (cytosol)
   Genes: ELIBEJHI_02863